One subsystem of lane122s000517_bin.1.p (franciscozorrilla/soil_auxo), a genome-scale metabolic model of an organism or community that the file does not name: 18 reactions and 24 genes.
The model file names no subsystems; reactions are grouped by the subsystem or pathway that their identifiers have in BiGG, VMH, KEGG or MetaCyc, so a group may be only a fragment of its pathway.

reaction | equation | compartment | EC | gene rule | PMID
3-deoxy-D-arabino-heptulosonate 7-phosphate synthetase | D-Erythrose 4-phosphate + H2O + Phosphoenolpyruvate => 2-Dehydro-3-deoxy-D-arabino-heptonate 7-phosphate + Phosphate | cytosol | 2.5.1.54 | NODE_9_length_105976_cov_59_640724_11 | -
3-dehydroquinate synthase | 2-Dehydro-3-deoxy-D-arabino-heptonate 7-phosphate => 3-Dehydroquinate + Phosphate | cytosol | 4.2.3.4 | NODE_3_length_725817_cov_52_494282_203 | -
3-dehydroquinate dehydratase, irreversible | 3-Dehydroquinate => 3-Dehydroshikimate + H2O | cytosol | 4.2.1.10 | NODE_3_length_725817_cov_52_494282_379 or NODE_4_length_205768_cov_65_666169_160 | -
Shikimate dehydrogenase | 3-Dehydroshikimate + H+ + NADPH <=> NADP+ + Shikimate | cytosol | 1.1.1.25, 1.1.1.282 | NODE_2_length_853550_cov_63_413624_874 or NODE_3_length_725817_cov_52_494282_499 | -
Shikimate kinase | ATP + Shikimate => ADP + H+ + Shikimate 5-phosphate | cytosol | 2.7.1.71 | NODE_4_length_205768_cov_65_666169_167 | -
3-phosphoshikimate 1-carboxyvinyltransferase | Phosphoenolpyruvate + Shikimate 5-phosphate <=> 5-O-(1-Carboxyvinyl)-3-phosphoshikimate + Phosphate | cytosol | 2.5.1.19 | NODE_3_length_725817_cov_52_494282_193 | -
Chorismate synthase | 5-O-(1-Carboxyvinyl)-3-phosphoshikimate => Chorismate + Phosphate | cytosol | 4.2.3.5 | NODE_3_length_725817_cov_52_494282_204 | -
Anthranilate synthase | Chorismate + L-Glutamine => Anthranilate + L-Glutamate + H+ + Pyruvate | cytosol | 4.1.3.27 | NODE_13_length_55288_cov_68_419210_52 and NODE_3_length_725817_cov_52_494282_201 | -
Anthranilate phosphoribosyltransferase | Anthranilate + 5-Phospho-alpha-D-ribose 1-diphosphate => Diphosphate + N-(5-Phospho-D-ribosyl)anthranilate | cytosol | 2.4.2.18 | NODE_3_length_725817_cov_52_494282_200 | -
Phosphoribosylanthranilate isomerase (irreversible) | N-(5-Phospho-D-ribosyl)anthranilate => 1-(2-Carboxyphenylamino)-1-deoxy-D-ribulose 5-phosphate | cytosol | 5.3.1.24 | NODE_3_length_725817_cov_52_494282_198 | -
Indole-3-glycerol-phosphate synthase | 1-(2-Carboxyphenylamino)-1-deoxy-D-ribulose 5-phosphate + H+ => C'-(3-Indolyl)-glycerol 3-phosphate + CO2 + H2O | cytosol | 4.1.1.48 | NODE_3_length_725817_cov_52_494282_199 | -
Tryptophan synthase (indoleglycerol phosphate) | C'-(3-Indolyl)-glycerol 3-phosphate + L-Serine => Glyceraldehyde 3-phosphate + H2O + L-Tryptophan | cytosol | 4.2.1.20 | NODE_3_length_725817_cov_52_494282_196 and NODE_3_length_725817_cov_52_494282_197 | -
Phenylalanine transaminase | 2-Oxoglutarate + L-Phenylalanine <=> L-Glutamate + Phenylpyruvate | cytosol | 2.6.1.1, 2.6.1.5, 2.6.1.57, 2.6.1.9 | NODE_15_length_18201_cov_67_335081_15 or NODE_2_length_853550_cov_63_413624_368 or NODE_3_length_725817_cov_52_494282_195 or NODE_8_length_106862_cov_64_947970_36 | -
Tyrosine transaminase | 2-Oxoglutarate + L-Tyrosine <=> 3-(4-Hydroxyphenyl)pyruvate + L-Glutamate | cytosol | 2.6.1.1, 2.6.1.5, 2.6.1.57, 2.6.1.9 | NODE_2_length_853550_cov_63_413624_368 or NODE_3_length_725817_cov_52_494282_195 or NODE_8_length_106862_cov_64_947970_36 | -
Tyrosine transaminase  irreversible | 3-(4-Hydroxyphenyl)pyruvate + L-Glutamate => 2-Oxoglutarate + L-Tyrosine | cytosol | 2.6.1.1, 2.6.1.5, 2.6.1.57, 2.6.1.9 | NODE_15_length_18201_cov_67_335081_15 | -
Chorismate mutase | Chorismate => Prephenate | cytosol | 5.4.99.5 | NODE_3_length_725817_cov_52_494282_202 or NODE_3_length_725817_cov_52_494282_699 or NODE_9_length_105976_cov_59_640724_11 | -
Prephenate dehydrogenase | NAD+ + Prephenate => 3-(4-Hydroxyphenyl)pyruvate + CO2 + NADH | cytosol | 1.3.1.12 | NODE_3_length_725817_cov_52_494282_194 | -
Prephenate dehydratase | H+ + Prephenate => CO2 + H2O + Phenylpyruvate | cytosol | 4.2.1.51, 4.2.1.91 | NODE_3_length_725817_cov_52_494282_698 | -

Subsystem: Tyrosine, Tryptophan, and Phenylalanine Metabolism